Transport reactions in Homo sapiens (part 13 of 21)
Subsystem of blankName (saracardoso/Metabolic_Models), a genome-scale metabolic model of Homo sapiens. It holds 4034 reactions and 586 genes.

reaction | equation | compartment | EC | gene rule | PMID
MAR09653 | dgpi_prot heparan sulfate [cytosol] <-> dgpi_prot heparan sulfate [extracellular] | several | - | - | -
MAR09634 | ethanolamine-phosphate [endoplasmic reticulum] <-> ethanolamine-phosphate [cytosol] | several | - | - | -
Transport of Ethanolamine Phosphate | ethanolamine-phosphate [extracellular] <-> ethanolamine-phosphate [cytosol] | several | - | - | -
MAR09716 | deoxycholoyl-CoA [endoplasmic reticulum] -> deoxycholoyl-CoA [cytosol] | several | - | - | - Closed in the default model.
MAR09724 | phosphatidate-LD-PC pool [endoplasmic reticulum] -> phosphatidate-LD-PC pool [cytosol] | several | - | - | - Closed in the default model.
MAR09732 | glycophosphatidylinositol-(GPI)-anchored-protein-precursor [endoplasmic reticulum] <-> glycophosphatidylinositol-(GPI)-anchored-protein-precursor [cytosol] | several | - | - | -
MAR09731 | glycophosphatidylinositol-(GPI)-anchored-protein-precursor [cytosol] <-> glycophosphatidylinositol-(GPI)-anchored-protein-precursor [extracellular] | several | - | - | -
10-Formyltetrahydrofolate Mitochondrial Transport via Diffusion | 10-formyl-THF [cytosol] -> 10-formyl-THF [mitochondria] | several | - | - | 11375437 Closed in the default model.
5-Hydroxy-L-Tryptophan Secretion via Secretory Vesicle (ATP Driven) | 5-hydroxy-L-tryptophan [cytosol] + ATP [cytosol] + H2O [cytosol] -> 5-hydroxy-L-tryptophan [extracellular] + ADP [cytosol] + H+ [cytosol] + Pi [cytosol] | several | 1.13.11.52 | SLC18A1 or SLC18A2 | 12827358, 15383652 Closed in the default model.
Cholesterol Precursor Intracellular Transport | provitamin D3 [endoplasmic reticulum] <-> provitamin D3 [cytosol] | several | - | - | -
Transport of Cholesta-5, 7-Dien-3Beta-Ol, Active Transport | ATP [cytosol] + H2O [cytosol] + provitamin D3 [cytosol] -> ADP [cytosol] + H+ [cytosol] + Pi [cytosol] + provitamin D3 [extracellular] | several | 3.1.1.4 | - | - Closed in the default model.
Transport of Cholesta-5, 7-Dien-3Beta-Ol, Diffusion | provitamin D3 [cytosol] <-> provitamin D3 [extracellular] | several | 3.1.1.4 | - | -
Acetyl Coenzyme A Transport | acetyl-CoA [cytosol] <-> acetyl-CoA [endoplasmic reticulum] | several | - | SLC33A1 | -
Fatty Acid Intracellular Transport | (7Z,10Z,13Z,16Z)-docosatetraenoyl-CoA [cytosol] <-> (7Z,10Z,13Z,16Z)-docosatetraenoyl-CoA [peroxisome] | several | - | - | -
Adrenaline Secretion via Secretory Vesicle (ATP Driven) | adrenaline [cytosol] + ATP [cytosol] + H2O [cytosol] -> ADP [cytosol] + adrenaline [extracellular] + H+ [cytosol] + Pi [cytosol] | several | - | SLC18A1 or SLC18A2 | 12827358, 15383652 Closed in the default model.
V-Type ATPase, H+ Transporting, Lysosomal | ATP [cytosol] + H2O [cytosol] -> ADP [cytosol] + H+ [lysosome] + Pi [cytosol] | several | 3.6.3.14 | ((ATP6V0A4 and ATP6V0E1 and ATP6V0B and ATP6V0D2 and ATP6V0C) or (ATP6V0E1 and ATP6V0B and ATP6V0D2 and ATP6V0A2 and ATP6V0C) or (ATP6V0A4 and ATP6V0E1 and ATP6V0B and ATP6V0D1 and ATP6V0C) or (ATP6V0A1 and ATP6V0E1 and ATP6V0B and ATP6V0D2 and ATP6V0C) or (ATP6V0A1 and ATP6V0E1 and ATP6V0B and ATP6V0D1 and ATP6V0C) or (TCIRG1 and ATP6V0E1 and ATP6V0B and ATP6V0D1 and ATP6V0C) or (ATP6V0E1 and ATP6V0B and ATP6V0D1 and ATP6V0A2 and ATP6V0C) or (TCIRG1 and ATP6V0E1 and ATP6V0B and ATP6V0D2 and ATP6V0C)) and ((ATP6V1H and ATP6V1D and ATP6V1A and ATP6V1F and ATP6V1G1 and ATP6V1B2 and ATP6V1C1 and ATP6V1E2) or (ATP6V1H and ATP6V1D and ATP6V1A and ATP6V1B1 and ATP6V1F and ATP6V1G1 and ATP6V1C1 and ATP6V1E2) or (ATP6V1H and ATP6V1D and ATP6V1A and ATP6V1F and ATP6V1G1 and ATP6V1C2 and ATP6V1B2 and ATP6V1E2) or (ATP6V1H and ATP6V1D and ATP6V1A and ATP6V1F and ATP6V1E1 and ATP6V1G1 and ATP6V1B2 and ATP6V1C1) or (ATP6V1H and ATP6V1D and ATP6V1A and ATP6V1B1 and ATP6V1F and ATP6V1E1 and ATP6V1G1 and ATP6V1C1) or (ATP6V1H and ATP6V1D and ATP6V1A and ATP6V1F and ATP6V1B2 and ATP6V1C1 and ATP6V1G2 and ATP6V1E2) or (ATP6V1H and ATP6V1D and ATP6V1A and ATP6V1F and ATP6V1C2 and ATP6V1B2 and ATP6V1G2 and ATP6V1E2) or (ATP6V1H and ATP6V1D and ATP6V1A and ATP6V1F and ATP6V1E1 and ATP6V1B2 and ATP6V1C1 and ATP6V1G2) or (ATP6V1H and ATP6V1D and ATP6V1A and ATP6V1B1 and ATP6V1F and ATP6V1E1 and ATP6V1G3 and ATP6V1C1) or (ATP6V1H and ATP6V1D and ATP6V1A and ATP6V1F and ATP6V1C2 and ATP6V1B2 and ATP6V1G3 and ATP6V1E2) or (ATP6V1H and ATP6V1D and ATP6V1A and ATP6V1B1 and ATP6V1F and ATP6V1E1 and ATP6V1C2 and ATP6V1G2) or (ATP6V1H and ATP6V1D and ATP6V1A and ATP6V1B1 and ATP6V1F and ATP6V1C2 and ATP6V1G2 and ATP6V1E2) or (ATP6V1H and ATP6V1D and ATP6V1A and ATP6V1B1 and ATP6V1F and ATP6V1E1 and ATP6V1C1 and ATP6V1G2) or (ATP6V1H and ATP6V1D and ATP6V1A and ATP6V1F and ATP6V1B2 and ATP6V1G3 and ATP6V1C1 and ATP6V1E2) or (ATP6V1H and ATP6V1D and ATP6V1A and ATP6V1F and ATP6V1E1 and ATP6V1B2 and ATP6V1G3 and ATP6V1C1) or (ATP6V1H and ATP6V1D and ATP6V1A and ATP6V1B1 and ATP6V1F and ATP6V1C1 and ATP6V1G2 and ATP6V1E2) or (ATP6V1H and ATP6V1D and ATP6V1A and ATP6V1B1 and ATP6V1F and ATP6V1G3 and ATP6V1C1 and ATP6V1E2) or (ATP6V1H and ATP6V1D and ATP6V1A and ATP6V1F and ATP6V1E1 and ATP6V1C2 and ATP6V1B2 and ATP6V1G3) or (ATP6V1H and ATP6V1D and ATP6V1A and ATP6V1F and ATP6V1E1 and ATP6V1C2 and ATP6V1B2 and ATP6V1G2) or (ATP6V1H and ATP6V1D and ATP6V1A and ATP6V1B1 and ATP6V1F and ATP6V1E1 and ATP6V1C2 and ATP6V1G3) or (ATP6V1H and ATP6V1D and ATP6V1A and ATP6V1B1 and ATP6V1F and ATP6V1C2 and ATP6V1G3 and ATP6V1E2) or (ATP6V1H and ATP6V1D and ATP6V1A and ATP6V1B1 and ATP6V1F and ATP6V1G1 and ATP6V1C2 and ATP6V1E2) or (ATP6V1H and ATP6V1D and ATP6V1A and ATP6V1B1 and ATP6V1F and ATP6V1E1 and ATP6V1G1 and ATP6V1C2) or (ATP6V1H and ATP6V1D and ATP6V1A and ATP6V1F and ATP6V1E1 and ATP6V1G1 and ATP6V1C2 and ATP6V1B2)) | 10224039, 12628346
Benzoate Transport (Diffusion) | benzoate [extracellular] <-> benzoate [cytosol] | several | 3.5.1.6 | - | -
Benzene Transporter, Endoplasmic Reticulum | benzoate [cytosol] -> benzoate [endoplasmic reticulum] | several | - | - | - Closed in the default model.
Intracellular Transport of Benzoate | benzoate [cytosol] <-> benzoate [mitochondria] | several | - | - | -
Intracellular Transport | CDP-diacylglycerol-LD-PI pool [cytosol] -> CDP-diacylglycerol-LD-PI pool [mitochondria] | several | 1.1.1.197 | - | - Closed in the default model.
Fatty Acid Intracellular Transport | (7Z,10Z,13Z,16Z,19Z)-docosapentaenoyl-CoA [cytosol] -> (7Z,10Z,13Z,16Z,19Z)-docosapentaenoyl-CoA [peroxisome] | several | - | - | - Closed in the default model.
Crmp Hs Transport | ceramide-1P pool [cytosol] <-> ceramide-1P pool [extracellular] | several | 2.7.7.15 | - | 15585321
Carnitine Transport Peroxisome to Mitochondria | 4,8-dimethylnonanoylcarnitine [peroxisome] <-> 4,8-dimethylnonanoylcarnitine [mitochondria] | several | - | - | 12814641, 15464416
Bile Acid Intracellular Transport | glycochenodeoxycholate [peroxisome] <-> glycochenodeoxycholate [cytosol] | several | 1.14.19.1 | - | -
MAR01859 | glycochenodeoxycholate [cytosol] + lepidimoide [cytosol] -> glycochenodeoxycholate [extracellular] + lepidimoide [extracellular] | several | - | - | - Closed in the default model.
Bile Acid Intracellular Transport | glycochenodeoxycholate [extracellular] <-> glycochenodeoxycholate [cytosol] | several | 1.14.19.1 | - | -
Dihydrofolate Reversible Mitochondrial Transport | dihydrofolate [cytosol] -> dihydrofolate [mitochondria] | several | 2.8.2.2 | - | 11375437 Closed in the default model.
Lipid, Flip-Flop Intracellular Transport | farnesyl-PP [peroxisome] -> farnesyl-PP [cytosol] | several | 6.3.2.17 | - | 12840657 Closed in the default model.
Transport of Farnesyl Diphosphate into the Endoplasmic Reticulum | farnesyl-PP [cytosol] <-> farnesyl-PP [endoplasmic reticulum] | several | - | - | -
Lipid, Flip-Flop Intracellular Transport | farnesyl-PP [peroxisome] <-> farnesyl-PP [endoplasmic reticulum] | several | 6.3.2.17 | - | 12121718, 12840657, 14713247
Blood Group Intracellular Transport | Ley Glycolipid [extracellular] -> Ley Glycolipid [cytosol] | several | - | - | - Closed in the default model.
Blood Group Intracellular Transport | Ley Glycolipid [Golgi apparatus] -> Ley Glycolipid [cytosol] | several | - | - | - Closed in the default model.
Blood Group Intracellular Transport | Leb Glycolipid [extracellular] -> Leb Glycolipid [cytosol] | several | - | - | - Closed in the default model.
Blood Group Intracellular Transport | Leb Glycolipid [Golgi apparatus] -> Leb Glycolipid [cytosol] | several | 3.2.1.51 | - | - Closed in the default model.
Transport of Galactosyl Glucosyl Ceramide | Galactosyl Glucosyl Ceramide [cytosol] <-> Galactosyl Glucosyl Ceramide [Golgi apparatus] | several | 3.2.1.23 | - | -
Transport of Galactosyl Glucosyl Ceramide | Galactosyl Glucosyl Ceramide [cytosol] <-> Galactosyl Glucosyl Ceramide [lysosome] | several | 3.2.1.23 | - | -
Bile Acid Intracellular Transport | glycocholate [peroxisome] -> glycocholate [cytosol] | several | - | - | - Closed in the default model.
MAR01852 | glycocholate [cytosol] + lepidimoide [cytosol] -> glycocholate [extracellular] + lepidimoide [extracellular] | several | - | SLC10A1 | 15975683 Closed in the default model.
MAR08879 | glycocholate [extracellular] + HCO3- [cytosol] -> glycocholate [cytosol] + HCO3- [extracellular] | several | - | SLCO1A2 or SLCO1B3 or SLCO1B1 | - Closed in the default model.
Bile Acid Intracellular Transport | glycocholate [extracellular] -> glycocholate [cytosol] | several | 2.4.1.88 | - | - Closed in the default model.
Transport of Guanosine-5'-Diphosphate | GDP [cytosol] <-> GDP [Golgi apparatus] | several | 2.1.2.10 | - | -
Secretion of L-Glycerate | (S)-Glycerate [cytosol] -> (S)-Glycerate [extracellular] | several | 1.2.3.5 | - | 9604805
Transport of Trans-Hexadec-2-Enoyl Coenzyme A | (2E)-hexadecenoyl-CoA [cytosol] -> (2E)-hexadecenoyl-CoA [peroxisome] | several | - | - | - Closed in the default model.
H+/K+ Gastric/Non-Gastric P-ATPase And ABC ATPase | ATP [cytosol] + H2O [cytosol] + K+ [extracellular] -> ADP [cytosol] + H+ [extracellular] + K+ [cytosol] + Pi [cytosol] | several | 3.6.3.10 | ATP4A and ATP4B | 2160952, 7900835 Closed in the default model.
Hydroxymethylglutaryl Coenzyme A Reversible Peroxisomal Transport | HMG-CoA [cytosol] <-> HMG-CoA [peroxisome] | several | - | - | 14713247
H Transporter, Endoplasmic Reticulum | H+ [cytosol] -> H+ [endoplasmic reticulum] | several | - | - | - Closed in the default model.
H Transporter, Peroxisome | H+ [cytosol] -> H+ [peroxisome] | several | - | - | - Closed in the default model.
Lactose Transport from Golgi to Extracellular (Via Vesicle) | lactose [Golgi apparatus] -> lactose [extracellular] | several | 1.14.13.9 | - | - Closed in the default model.
Transport of Lipoate  via Sodium Symport | ATP [cytosol] + H2O [cytosol] + lipoic acid [extracellular] + Na+ [extracellular] -> ADP [cytosol] + H+ [cytosol] + lipoic acid [cytosol] + Na+ [cytosol] + Pi [cytosol] | several | - | SLC5A6 | 10329687, 10334869, 12646417, 15561972, 9516450 Closed in the default model.
Lysophosphatidylcholine Transport | 2-lysolecithin pool [extracellular] <-> 2-lysolecithin pool [cytosol] | several | - | - | 9430701
Monoacylglycerol 2 Transport | 1-acylglycerol-3P pool [extracellular] <-> 1-acylglycerol-3P pool [cytosol] | several | 1.2.1.5 | - | 10344773
Sodium Transport (Uniport) | Na+ [extracellular] -> Na+ [cytosol] | several | - | SLC5A1 or SLC5A5 or SLC5A3 | 10893432, 11024018, 11034615, 12679487, 12748858, 1372904, 15546855, 2490366, 7537337, 7789985, 8063771, 8559252, 8806637, 9341168 Closed in the default model.
Sodium/Ammonium Proton Antiporter | Na+ [cytosol] + NH4+ [extracellular] -> Na+ [extracellular] + NH4+ [cytosol] | several | - | SLC9A3 or SLC9A1 or SLC9A2 | 10444453, 12845533, 2536298, 2581505, 7631746, 8199403, 8595899 Closed in the default model.
Transport of Ammonium ion via Proton Antiport | H+ [extracellular] + NH4+ [cytosol] -> H+ [cytosol] + NH4+ [extracellular] | several | 2.7.4.6 | RHAG or RHBG | 10444453, 11024028, 12920597, 1417776, 14966114, 15284342, 8595899 Closed in the default model.
Fatty Acid Intracellular Transport | octanoyl-CoA [cytosol] <-> octanoyl-CoA [peroxisome] | several | - | - | -
Oxalate Transport Out of Peroxisome | oxalate [peroxisome] -> oxalate [cytosol] | several | 4.1.1.23 | - | 15240345 Closed in the default model.
Phosphatidate Transport, Nuclear | phosphatidate-LD-TAG pool [cytosol] -> phosphatidate-LD-TAG pool [nucleus] | several | - | - | - Closed in the default model.
Phosphatidylcholine Flippase | ATP [cytosol] + H2O [cytosol] + PC-LD pool [mitochondria] -> ADP [cytosol] + H+ [cytosol] + PC-LD pool [cytosol] + Pi [cytosol] | several | 3.6.3.1 | ATP10A | 10856717, 11353404 Closed in the default model.
MAR00476 | ATP [cytosol] + H2O [cytosol] + PC-LD pool [cytosol] -> ADP [cytosol] + H+ [cytosol] + PC-LD pool [extracellular] + Pi [cytosol] | several | - | ABCB4 or ABCA1 | 16858612
MAR00734 | PC-LD pool [cytosol] -> PC-LD pool [Golgi apparatus] | several | - | - | - Closed in the default model.
Transport of Phosphatidylcholine | PC-LD pool [cytosol] -> PC-LD pool [extracellular] | several | - | - | - Closed in the default model.
Phosphatidylcholine Scramblase | PC-LD pool [cytosol] -> PC-LD pool [nucleus] | several | - | - | - Closed in the default model.
Fatty Acid Transport via Diffusion | Phytanate [extracellular] <-> Phytanate [cytosol] | several | 1.14.99.1 | - | -
Phosphate Transport, Endoplasmic Reticulum | Pi [endoplasmic reticulum] <-> Pi [cytosol] | several | - | SLC37A4 | 11879177
Phosphate Transporter, Peroxisome | Pi [cytosol] <-> Pi [peroxisome] | several | 2.4.1.198 | - | -
Transport of Pristanal, Peroxisomal | 2(S)-pristanal [peroxisome] <-> 2(S)-pristanal [cytosol] | several | - | - | -
Transport of Pristanic Acid, Peroxisomal | pristanic acid [peroxisome] <-> pristanic acid [cytosol] | several | 1.13.11.27 | - | -
Transport (ATP-Dependent) into Extracellular Space | ATP [cytosol] + H2O [cytosol] + pristanic acid [cytosol] -> ADP [cytosol] + H+ [cytosol] + Pi [cytosol] + pristanic acid [extracellular] | several | - | - | 9831619, 5555776, 23104810
Fatty Acid Retinol Efflux | retinyl-ester [cytosol] -> retinyl-ester [extracellular] | several | - | - | 1503811
Fatty Acid Retinol Efflux (9-Cis) | Fatty Acid 9-Cis-Retinol [cytosol] -> Fatty Acid 9-Cis-Retinol [extracellular] | several | - | - | 1503811 Closed in the default model.
Ser/Thr Transport (from Golgi to Lysosome) | Protein-Linked Serine Or Threonine Residue (O-Glycosylation Site) [Golgi apparatus] -> Protein-Linked Serine Or Threonine Residue (O-Glycosylation Site) [lysosome] | several | - | - | 10811962, 11161786 Closed in the default model.
Bile Acid Intracellular Transport | taurocholate [peroxisome] -> taurocholate [cytosol] | several | 3.2.1.26 | - | - Closed in the default model.
Bile Acid Intracellular Transport | taurochenodeoxycholate [peroxisome] -> taurochenodeoxycholate [cytosol] | several | - | - | - Closed in the default model.
Thiamine Diphosphate Transport in via Anion Antiport, Mitochondria | 2 H2O [mitochondria] + thiamin-PP [cytosol] -> 2 H2O [cytosol] + thiamin-PP [mitochondria] | several | - | - | 12014993 Closed in the default model.
Thiamine Triphosphate Transport in via Anion Antiport | 3 H2O [extracellular] + thiamin-PPP [cytosol] -> 3 H2O [cytosol] + thiamin-PPP [extracellular] | several | - | SLC19A1 | 10542220, 14770311
Fatty Acid Intracellular Transport | (5Z,8Z,11Z,14Z,17Z)-eicosapentaenoyl-CoA [cytosol] -> (5Z,8Z,11Z,14Z,17Z)-eicosapentaenoyl-CoA [peroxisome] | several | - | - | - Closed in the default model.
27 Hydroxy Cholesterol Transport | 26-hydroxycholesterol [endoplasmic reticulum] -> 26-hydroxycholesterol [mitochondria] | several | - | - | - Closed in the default model.
Transport of 26-Hydroxycholesterol, Intracellular | 26-hydroxycholesterol [mitochondria] <-> 26-hydroxycholesterol [cytosol] | several | - | - | -
Transport of 26-Hydroxycholesterol, Extracellular Space, within Lipoproteins | 26-hydroxycholesterol [cytosol] -> 26-hydroxycholesterol [extracellular] | several | - | - | 10998465
24 Trihydroxy Cholesterol Transport | cholest-5-ene-3beta,7alpha,24(S)-triol [endoplasmic reticulum] -> cholest-5-ene-3beta,7alpha,24(S)-triol [cytosol] | several | 6.2.1.7 | - | - Closed in the default model.
24 Trihydroxy Cholesterol Transport | cholest-5-ene-3beta,7alpha,24(S)-triol [cytosol] -> cholest-5-ene-3beta,7alpha,24(S)-triol [extracellular] | several | 6.2.1.7 | - | - Closed in the default model.
25 Trihydroxy Cholesterol Transport | cholest-5-ene-3beta,7alpha,25-triol [endoplasmic reticulum] -> cholest-5-ene-3beta,7alpha,25-triol [cytosol] | several | 6.2.1.7 | - | - Closed in the default model.
25 Trihydroxy Cholesterol Transport | cholest-5-ene-3beta,7alpha,25-triol [cytosol] -> cholest-5-ene-3beta,7alpha,25-triol [extracellular] | several | 6.2.1.7 | - | - Closed in the default model.
27 Trihydroxy Cholesterol Transport | cholest-5-ene-3beta,7alpha,27-triol [endoplasmic reticulum] -> cholest-5-ene-3beta,7alpha,27-triol [cytosol] | several | - | - | - Closed in the default model.
27 Trihydroxy Cholesterol Transport | cholest-5-ene-3beta,7alpha,27-triol [cytosol] -> cholest-5-ene-3beta,7alpha,27-triol [extracellular] | several | - | - | - Closed in the default model.
Transport Reaction | arachidonate [lysosome] -> arachidonate [endoplasmic reticulum] | several | - | - | 11023036, 12739169, 12856180, 12883891, 1554704, 18021224, 4553030, 793184, 8725559, 8781017
Transport Reaction | palmitate [lysosome] -> palmitate [endoplasmic reticulum] | several | - | - | 11023036, 12739169, 12856180, 12883891, 1554704, 18021224, 4553030, 793184, 8725559, 8781017 Closed in the default model.
Solute Carrier Family 27 (Fatty Acid Transporter), Member 5 Tcdb:4.C.1.1.5 Tcdb:4.C.1.1.8 | stearidonic acid [lysosome] -> stearidonic acid [endoplasmic reticulum] | several | - | SLC27A5 | 11023036, 12739169, 12856180, 12883891, 1554704, 18021224, 4553030, 793184, 8725559, 8781017
Vesicular Transport | linoleate [lysosome] -> linoleate [endoplasmic reticulum] | several | - | - | 11023036, 12739169, 12856180, 12883891, 1554704, 18021224, 4553030, 793184, 8725559, 8781017
Postulated Transport Reaction | choloyl-CoA [endoplasmic reticulum] <-> choloyl-CoA [cytosol] | several | - | - | 10884298, 6469982
MAR01656 | choloyl-CoA [cytosol] <-> choloyl-CoA [peroxisome] | several | - | - | 10884298, 6469982
MAR07758 | choloyl-CoA [cytosol] + H+ [inner mitochondria] -> choloyl-CoA [mitochondria] + H+ [mitochondria] | several | - | DBI | -
Postulated Transport Reaction | 25(R)DHCA-CoA [endoplasmic reticulum] + ATP [endoplasmic reticulum] + H2O [endoplasmic reticulum] -> 25(R)DHCA-CoA [peroxisome] + ADP [endoplasmic reticulum] + H+ [endoplasmic reticulum] + Pi [endoplasmic reticulum] | several | - | - | 12543708, 17034878 Closed in the default model.
Vesicular Transport | ATP [peroxisome] + H2O [peroxisome] + taurocholate [peroxisome] -> ADP [peroxisome] + H+ [peroxisome] + Pi [peroxisome] + taurocholate [extracellular] | several | - | - | 12663868, 14716480, 15209530, 15297262, 1599411, 17416343, 9068608 Closed in the default model.
Vesicular Transport | ATP [peroxisome] + H2O [peroxisome] + taurochenodeoxycholate [peroxisome] -> ADP [peroxisome] + H+ [peroxisome] + Pi [peroxisome] + taurochenodeoxycholate [extracellular] | several | - | - | 15297262, 17416343 Closed in the default model.
Vesicular Transport | gamma-linolenate [lysosome] -> gamma-linolenate [endoplasmic reticulum] | several | 3.1.1.13 | - | 11023036, 12739169, 12856180, 12883891, 1554704, 18021224, 4553030, 793184, 8725559, 8781017 Closed in the default model.
Vesicular Transport | oleate [lysosome] -> oleate [endoplasmic reticulum] | several | 3.1.1.13 | - | 11023036, 12739169, 12856180, 12883891, 1554704, 18021224, 4553030, 793184, 8725559, 8781017 Closed in the default model.
Vesicular Transport | palmitolate [lysosome] -> palmitolate [endoplasmic reticulum] | several | 3.1.1.13 | - | 11023036, 12739169, 12856180, 12883891, 1554704, 18021224, 4553030, 793184, 8725559, 8781017
Vesicular Transport | linolenate [lysosome] -> linolenate [endoplasmic reticulum] | several | - | - | 11023036, 12739169, 12856180, 12883891, 1554704, 18021224, 4553030, 793184, 8725559, 8781017 Closed in the default model.
Vesicular Transport | dihomo-gamma-linolenate [lysosome] -> dihomo-gamma-linolenate [endoplasmic reticulum] | several | - | - | 11023036, 12739169, 12856180, 12883891, 1554704, 18021224, 4553030, 793184, 8725559, 8781017
Free Diffusion | formaldehyde [extracellular] <-> formaldehyde [cytosol] | several | 4.2.1.1 | - | 10938543, 11493685, 12713833, 12747791, 14640555, 17259996, 17504134, 17826101, 7011879, 7672338
MAR08532 | formaldehyde [cytosol] -> formaldehyde [mitochondria] | several | - | - | - Closed in the default model.
MAR03867 | formaldehyde [cytosol] -> formaldehyde [peroxisome] | several | - | - | - Closed in the default model.
MAR08531 | formaldehyde [cytosol] -> formaldehyde [lysosome] | several | - | - | - Closed in the default model.
Facilitated Diffusion | Pi [cytosol] -> Pi [extracellular] | several | 4.2.1.1 | - | 10938543, 11493685, 12713833, 12747791, 14640555, 17259996, 17504134, 17826101, 7011879, 7672338 Closed in the default model.
Postulated Transport Reaction | palmitoleoyl-CoA [cytosol] <-> palmitoleoyl-CoA [mitochondria] | several | 2.3.1.86 | - | -
Utilized Transport | gamma-linolenoyl-CoA [cytosol] -> gamma-linolenoyl-CoA [endoplasmic reticulum] | several | - | - | 10049700, 10574970, 11389679, 11557028, 11564694, 12824232, 12930836, 14574404, 16288981, 911815 Closed in the default model.
Utilized Transport | dihomo-gamma-linolenoyl-CoA [cytosol] <-> dihomo-gamma-linolenoyl-CoA [endoplasmic reticulum] | several | - | - | 10049700, 10574970, 11389679, 11557028, 11564694, 12824232, 12930836, 14574404, 16288981, 911815
Phosphate Transport In/Out via Na+ Symporter | 1.5 Na+ [extracellular] + Pi [extracellular] <-> 1.5 Na+ [cytosol] + Pi [cytosol] | several | - | SLC20A1 or SLC20A2 | 12759754
Transport of Acetylcarnitine from Peroxisomes to Cytosol | O-acetylcarnitine [peroxisome] -> O-acetylcarnitine [cytosol] | several | - | SLC25A20 | 11257506 Closed in the default model.
O-Acetylcarnintine Transport into Mitochondria via Diffusion | O-acetylcarnitine [cytosol] -> O-acetylcarnitine [mitochondria] | several | 3.1.3.2 | SLC25A20 | 14598172, 977593 Closed in the default model.
Transport of O-Acetylcarnitine | Na+ [cytosol] + O-acetylcarnitine [cytosol] <-> Na+ [extracellular] + O-acetylcarnitine [extracellular] | several | - | SLC22A5 | -
Transport of Acetyl Carnitine | O-acetylcarnitine [extracellular] -> O-acetylcarnitine [cytosol] | several | - | - | - Closed in the default model.
Transport of Dimethylnonanoylcarnitine from Peroxisomes to Cytosol | 4,8-dimethylnonanoylcarnitine [peroxisome] -> 4,8-dimethylnonanoylcarnitine [cytosol] | several | - | SLC25A20 | - Closed in the default model.
Transport of Docosapentenoylcoa into Peroxisomes. | (4Z,7Z,10Z,13Z,16Z)-docosapentaenoyl-CoA [cytosol] + ATP [cytosol] + H2O [cytosol] -> (4Z,7Z,10Z,13Z,16Z)-docosapentaenoyl-CoA [peroxisome] + ADP [cytosol] + H+ [cytosol] + Pi [cytosol] | several | - | ABCD1 and ABCD2 | 18854420 Closed in the default model.
Transport of 13-Docosenoylcoa into Peroxisomes | ATP [cytosol] + H2O [cytosol] + 13-Docosenoyl Coenzyme A [cytosol] -> ADP [cytosol] + H+ [cytosol] + Pi [cytosol] + 13-Docosenoyl Coenzyme A [peroxisome] | several | - | ABCD1 and ABCD2 | 18854420 Closed in the default model.
Transport of Behenoylcoa into Peroxisomes | ATP [cytosol] + docosanoyl-CoA [cytosol] + H2O [cytosol] -> ADP [cytosol] + docosanoyl-CoA [peroxisome] + H+ [cytosol] + Pi [cytosol] | several | - | ABCD1 and ABCD2 | 18854420 Closed in the default model.
Transport of Nervonylcoa into Peroxisomes | (15Z)-tetracosenoyl-CoA [cytosol] + ATP [cytosol] + H2O [cytosol] -> (15Z)-tetracosenoyl-CoA [peroxisome] + ADP [cytosol] + H+ [cytosol] + Pi [cytosol] | several | - | ABCD1 and ABCD2 | 18854420 Closed in the default model.
Transport of Phytanoylcoa from Cytosol to Peroxisomes. | ATP [cytosol] + H2O [cytosol] + phytanoyl-CoA [cytosol] -> ADP [cytosol] + H+ [cytosol] + phytanoyl-CoA [peroxisome] + Pi [cytosol] | several | - | ABCD3 | 11356164
Transport of Stearidonylcoa into Peroxisomes. | (6Z,9Z,12Z,15Z)-octadecatetraenoyl-CoA [cytosol] + ATP [cytosol] + H2O [cytosol] -> ADP [cytosol] + H+ [cytosol] + Pi [cytosol] + (6Z,9Z,12Z,15Z)-octadecatetraenoyl-CoA [peroxisome] | several | - | ABCD1 | -
Transport of Alanylalanine by the Apical Pept1 Amino Acid Transporters | H+ [extracellular] + D-alanyl-D-alanine [extracellular] -> H+ [cytosol] + D-alanyl-D-alanine [cytosol] | several | - | SLC15A1 | 7858848, 14965252, 14977407, 10330047 Closed in the default model.
Transport of L-Carnosine by the Apical Pept1 Amino Acid Transporters | H+ [extracellular] + carnosine [extracellular] -> carnosine [cytosol] + H+ [cytosol] | several | - | SLC15A1 | 7858848, 14965252, 14977407, 10330047 Closed in the default model.
Transport of Carnosine | carnosine [extracellular] <-> carnosine [cytosol] | several | - | - | -
Transport of Glycyl-Glycine by the Apical Pept1 Amino Acid Transporters | Glycyl-Glycine [extracellular] -> Glycyl-Glycine [cytosol] | several | - | SLC15A1 | 7858848, 14965252, 14977407, 10330047 Closed in the default model.
Hydrolysis of Glycylycine for Uptake | H2O + Glycyl-Glycine -> 2 glycine | cytosol | - | CNDP2 or CNDP1 | 6993048, 4652039, 4919261, 20178671, 12473676 Closed in the default model.
Transport of Glycylphenylalanine by the Apical Pept1 Amino Acid Transporters | H+ [extracellular] + Glycyl-Phenylalanine [extracellular] -> H+ [cytosol] + Glycyl-Phenylalanine [cytosol] | several | - | SLC15A1 | 7858848, 14965252, 14977407, 10330047 Closed in the default model.
Transport of Glycylsarcosine by the Apical Pept1 Amino Acid Transporters | H+ [extracellular] + Glycylsarcosine [extracellular] -> H+ [cytosol] + Glycylsarcosine [cytosol] | several | - | SLC15A1 | 7858848, 14965252, 14977407, 10330047
Transport of L-Histidine by Hpt3 Or Hpt4 Peptide Transporters | H+ [lysosome] + histidine [lysosome] -> H+ [cytosol] + histidine [cytosol] | several | - | SLC15A3 or SLC15A4 | 16289537, 12905028, 17681807
Transport of Leucylglycine by the Apical Pept1 Amino Acid Transporters | H+ [extracellular] + Leucyl-Glycine [extracellular] -> H+ [cytosol] + Leucyl-Glycine [cytosol] | several | - | SLC15A1 | 7858848, 14965252, 14977407, 10330047 Closed in the default model.
Hydrolysis of Leucylglycine | H2O + Leucyl-Glycine -> glycine + leucine | cytosol | - | - | - Closed in the default model.
Efflux of Alpha-Tocopherol into the Lyphatics in Chylomicrons | alpha-tocopherol [cytosol] + ATP [cytosol] + H2O [cytosol] -> ADP [cytosol] + alpha-tocopherol [extracellular] + H+ [cytosol] + Pi [cytosol] | several | - | ABCA1 | 15213020, 17320165 Closed in the default model.
Transport of 3Aib_D into Mitochondria | D-3-amino-isobutanoate [cytosol] -> D-3-amino-isobutanoate [mitochondria] | several | - | - | - Closed in the default model.
Diffusion of S-Adenosyl-L-Homocysteine | SAH [mitochondria] <-> SAH [cytosol] | several | - | - | 8283303
Transport of Q10 | ubiquinone [extracellular] <-> ubiquinone [cytosol] | several | - | - | -
Transport of dATP into Mitochondria | dATP [cytosol] -> dATP [mitochondria] | several | - | - | 16816105, 17403938 Closed in the default model.
Transport of dCTP into Mitochondria | dCTP [cytosol] -> dCTP [mitochondria] | several | - | - | 16816105, 17403938 Closed in the default model.
Transport of dGTP into Mitochondria | dGTP [cytosol] -> dGTP [mitochondria] | several | - | - | 16816105, 17403938 Closed in the default model.
Transport of Dihydroxyacetone Phosphate into Cytosol | DHAP [mitochondria] -> DHAP [cytosol] | several | - | - | -
MAR04393 | DHAP [cytosol] <-> DHAP [peroxisome] | several | - | - | 17045662
Transport of Dihydroxyacetone Phosphate | DHAP [extracellular] <-> DHAP [cytosol] | several | - | - | -
Transport of dTTP into Mitochondria | dTTP [cytosol] -> dTTP [mitochondria] | several | - | - | 16816105, 17403938 Closed in the default model.
Acid Phosphatase (FMN), Extracellular | H2O + FMN -> Pi + riboflavin | extracellular | - | ACP1 or ALPI | - Closed in the default model.
MAR06505 | riboflavin [cytosol] <-> riboflavin [extracellular] | several | - | - | -
MAR08730 | ATP [cytosol] + H2O [cytosol] + riboflavin [extracellular] -> ADP [cytosol] + H+ [cytosol] + Pi [cytosol] + riboflavin [cytosol] | several | - | SLC52A3 | - Closed in the default model.
Secretion of Riboflavin | ATP [cytosol] + H2O [cytosol] + riboflavin [cytosol] -> ADP [cytosol] + H+ [cytosol] + Pi [cytosol] + riboflavin [extracellular] | several | - | SLC52A1 or SLC52A2 | 21854757, 20463145 Closed in the default model.
K Transport | H+ [cytosol] + K+ [extracellular] -> H+ [extracellular] + K+ [cytosol] | several | - | - | - Closed in the default model.
Transport of NAD into Mitochondria | NAD+ [cytosol] -> NAD+ [mitochondria] | several | - | - | - Closed in the default model.
(R)-Pantetheine Amidohydrolase | H2O + pantetheine -> pantothenate + cysteamine | extracellular | - | - | - Closed in the default model.
Cysteamine:Oxygen Oxidoreductase, Extracellular | O2 + cysteamine -> H+ + hypotaurine | extracellular | - | - | - Closed in the default model.
MAR04721 | Na+ [extracellular] + pantothenate [extracellular] -> Na+ [cytosol] + pantothenate [cytosol] | several | - | SLC5A6 | 10334869, 12603856, 17024033, 9516450 Closed in the default model.
Release of Pantothenate | pantothenate [cytosol] -> pantothenate [extracellular] | several | - | - | 21749321 Closed in the default model.
MAR08930 | ATP [cytosol] + H2O [cytosol] + 2 Na+ [extracellular] + pantothenate [extracellular] -> ADP [cytosol] + H+ [cytosol] + 2 Na+ [cytosol] + pantothenate [cytosol] + Pi [cytosol] | several | - | SLC5A6 | - Closed in the default model.
Transport of (R)-Pantothenate | pantothenate [extracellular] <-> pantothenate [cytosol] | several | - | - | -
MAR09607 | 2 Na+ [extracellular] + pantothenate [extracellular] -> 2 Na+ [cytosol] + pantothenate [cytosol] | several | - | SLC5A6 | - Closed in the default model.
Pantothenate Sodium Symporter Ii | ATP [cytosol] + H2O [cytosol] + Na+ [extracellular] + pantothenate [extracellular] -> ADP [cytosol] + H+ [cytosol] + Na+ [cytosol] + pantothenate [cytosol] + Pi [cytosol] | several | - | SLC5A6 | 10329687, 10334869, 12646417, 15561972, 9516450 Closed in the default model.
Diphopshate Transporter, Mitochondrial | PPi [cytosol] -> PPi [mitochondria] | several | - | - | - Closed in the default model.
Phosphopantetheine Adenylyltransferase, Extracellular | ATP + H+ + phosphopantetheine -> PPi + dephospho-CoA | extracellular | - | - | - Closed in the default model.
Transport of Ubiquinol into Lymph | ubiquinol [cytosol] <-> ubiquinol [extracellular] | several | - | - | 17482886
Secretion of Sulfocysteine into Extracellular Space | S-Sulfo-L-Cysteine [cytosol] -> S-Sulfo-L-Cysteine [extracellular] | several | - | - | 2621485 Closed in the default model.
Transport of Ubiquinol into Cytosol | ubiquinol [mitochondria] -> ubiquinol [cytosol] | several | - | - | - Closed in the default model.
Transport of Ubiquinone into Mitochondria | ubiquinone [cytosol] <-> ubiquinone [mitochondria] | several | - | - | -
Transport of 3- (4-Hydroxyphenyl)Pyruvate | 4-hydroxyphenylpyruvate [extracellular] <-> 4-hydroxyphenylpyruvate [cytosol] | several | - | - | -
MAR06781 | 4-hydroxyphenylpyruvate [cytosol] + H+ [cytosol] -> 4-hydroxyphenylpyruvate [mitochondria] + H+ [mitochondria] | several | - | - | - Closed in the default model.
Transport of 3-Methyl-2-Oxobutanoate | 3-methyl-2-oxobutyrate [extracellular] <-> 3-methyl-2-oxobutyrate [cytosol] | several | - | - | -
MAR03746 | 3-methyl-2-oxobutyrate [cytosol] <-> 3-methyl-2-oxobutyrate [mitochondria] | several | - | - | -
3-Methyl-2-Oxobutanoate Mitochondrial Transport via Proton Symport | 3-methyl-2-oxobutyrate [cytosol] + H+ [cytosol] -> 3-methyl-2-oxobutyrate [mitochondria] + H+ [mitochondria] | several | - | - | 8428987 Closed in the default model.
Transport of 3-Methyl-2-Oxopentanoate | 2-oxo-3-methylvalerate [extracellular] <-> 2-oxo-3-methylvalerate [cytosol] | several | - | - | -
MAR08093 | 2-oxo-3-methylvalerate [cytosol] + H+ [cytosol] -> 2-oxo-3-methylvalerate [mitochondria] + H+ [mitochondria] | several | - | - | -
Transport of 4-Methyl-2-Oxopentanoate | 4-methyl-2-oxopentanoate [extracellular] <-> 4-methyl-2-oxopentanoate [cytosol] | several | - | - | -
MAR08099 | 4-methyl-2-oxopentanoate [cytosol] + H+ [cytosol] -> 4-methyl-2-oxopentanoate [mitochondria] + H+ [mitochondria] | several | - | - | -
Transport of 5-S-Methyl-5-Thioadenosine | 5-methylthioadenosine [extracellular] -> 5-methylthioadenosine [cytosol] | several | - | - | - Closed in the default model.
Transport of 5-Oxoprolinate | 2 Na+ [extracellular] + 5-oxoproline [extracellular] <-> 5-oxoproline [cytosol] + 2 Na+ [cytosol] | several | - | - | -
Transport of S-Adenosyl-L-Homocysteine | SAH [extracellular] -> SAH [cytosol] | several | - | - | - Closed in the default model.
Transport of 5-Amino-1- (5-Phospho-D-Ribosyl)Imidazole-4-Carboxamide | AICAR [extracellular] -> AICAR [cytosol] | several | 1.1.1.44 | - | - Closed in the default model.
Transport of Anthranilate | anthranilate [extracellular] <-> anthranilate [cytosol] | several | - | - | -
Transport of N-Carbamoyl-L-Aspartate | N-carbamoyl-L-aspartate [extracellular] -> N-carbamoyl-L-aspartate [cytosol] | several | - | - | - Closed in the default model.
Transport of Glyceraldehyde | Na+ [extracellular] + glyceraldehyde [extracellular] <-> glyceraldehyde [cytosol] + Na+ [cytosol] | several | - | - | -
Transport of L-Kynurenine | kynurenine [extracellular] -> kynurenine [cytosol] | several | - | SLC43A1 or SLC43A2 | - Closed in the default model.
Transport of 3-Ureidopropionate | H+ [extracellular] + 3-ureidopropionate [extracellular] -> 3-ureidopropionate [cytosol] + H+ [cytosol] | several | - | - | - Closed in the default model.
Transport of 3-Ureidopropionate | 3-ureidopropionate [extracellular] -> 3-ureidopropionate [cytosol] | several | - | - | - Closed in the default model.
Transport of Kynurenic Acid | 4-hydroxy-2-quinolinecarboxylic acid [extracellular] -> 4-hydroxy-2-quinolinecarboxylic acid [cytosol] | several | - | - | - Closed in the default model.
Transport of 3-Hydroxyanthranilate | 3-hydroxyanthranilate [extracellular] <-> 3-hydroxyanthranilate [cytosol] | several | - | - | -
Transport of 2-Phospho-D-Glycerate | 2-phospho-D-glycerate [extracellular] <-> 2-phospho-D-glycerate [cytosol] | several | - | - | -
Transport of Choline Phosphate | phosphocholine [extracellular] <-> phosphocholine [cytosol] | several | - | - | -
MAR08244 | phosphocholine [cytosol] -> phosphocholine [lysosome] | several | - | - | - Closed in the default model.
MAR08243 | phosphocholine [cytosol] -> phosphocholine [Golgi apparatus] | several | - | - | - Closed in the default model.
Choline Phosphate Intracellular Transport | phosphocholine [cytosol] -> phosphocholine [nucleus] | several | - | - | - Closed in the default model.
Transport of Cystine | L-cystathionine [extracellular] <-> L-cystathionine [cytosol] | several | - | - | -
Transport of dCMP | dCMP [extracellular] -> dCMP [cytosol] | several | - | - | - Closed in the default model.
DCMPtm | dCMP [mitochondria] <-> dCMP [cytosol] | several | - | - | -
Transport of Dimethylglycine | dimethylglycine [extracellular] <-> dimethylglycine [cytosol] | several | - | - | -
MAR08438 | dimethylglycine [cytosol] -> dimethylglycine [mitochondria] | several | - | - | - Closed in the default model.
Transport of Fumarate | fumarate [extracellular] <-> fumarate [cytosol] | several | - | - | -
MAR03971 | fumarate [cytosol] + Pi [mitochondria] -> fumarate [mitochondria] + Pi [cytosol] | several | - | SLC25A10 | - Closed in the default model.
MAR06521 | fumarate [cytosol] + thiosulfate [mitochondria] -> fumarate [mitochondria] + thiosulfate [cytosol] | several | - | SLC25A10 | - Closed in the default model.
MAR08741 | fumarate [cytosol] + sulfite [mitochondria] -> fumarate [mitochondria] + sulfite [cytosol] | several | - | SLC25A10 | - Closed in the default model.
MAR08742 | fumarate [cytosol] + sulfate [mitochondria] -> fumarate [mitochondria] + sulfate [cytosol] | several | - | SLC25A10 | - Closed in the default model.
Transport of Glycerophosphocholine | sn-glycerol-3-PC [extracellular] <-> sn-glycerol-3-PC [cytosol] | several | - | - | -
Transport of D-Glucuronate | glucuronate [extracellular] <-> glucuronate [cytosol] | several | - | - | -
MAR08887 | glucuronate [cytosol] + H+ [cytosol] <-> glucuronate [lysosome] + H+ [lysosome] | several | - | SLC17A5 | -
MAR08886 | glucuronate [cytosol] -> glucuronate [endoplasmic reticulum] | several | - | - | - Closed in the default model.
Transport of Xanthine | xanthine [extracellular] <-> xanthine [cytosol] | several | - | - | -
MAR04647 | xanthine [cytosol] -> xanthine [peroxisome] | several | - | - | - Closed in the default model.
Transport of XMP | xanthosine-5-phosphate [extracellular] -> xanthosine-5-phosphate [cytosol] | several | - | - | - Closed in the default model.
Transport of Xanthosine | xanthosine [extracellular] <-> xanthosine [cytosol] | several | - | - | -
Transport of 3-Phospho-D-Glycerate | 3-phospho-D-glycerate [extracellular] <-> 3-phospho-D-glycerate [cytosol] | several | - | - | -
MAR04367 | 3-phospho-D-glycerate [cytosol] <-> 3-phospho-D-glycerate [mitochondria] | several | - | - | 4358819
Transport of UDP-Glucuronate | UDP-glucuronate [extracellular] <-> UDP-glucuronate [cytosol] | several | - | - | -
MAR07568 | UDP-glucuronate [cytosol] + UDP-N-acetylglucosamine [cytosol] -> 2 H+ [cytosol] + hyaluronan biosynthesis, precursor 1 [extracellular] + 2 UDP [cytosol] | several | 2.4.1.212 | HAS3 or HAS1 or HAS2 | - Closed in the default model.